A KEGG organism pathway
Organism: Pseudomonas sp. UW4 (Prokaryotes > Bacteria > other Gammaproteobacteria > Pseudomonas)
Projected from a reference pathway through KEGG orthologs, so not all of it need apply to this organism.

Reaction sequence 1 (genes listed for only part of it)
Step 1: L-Methionine => S-Adenosyl-L-methionine. Orthophosphate + Diphosphate + S-Adenosyl-L-methionine <=> ATP + L-Methionine + H2O (R00177, EC 2.5.1.6). Catalysed by S-adenosylmethionine synthetase: metK (PputUW4_05068).
Step 2: S-Adenosyl-L-methionine => S-Adenosylmethioninamine. S-Adenosyl-L-methionine + H+ <=> S-Adenosylmethioninamine + CO2 (R00178, EC 4.1.1.50). Catalysed by S-adenosylmethionine decarboxylase: speD (PputUW4_04913).
Step 3: S-Adenosylmethioninamine => 5'-Methylthioadenosine. S-Adenosylmethioninamine + Putrescine <=> 5'-Methylthioadenosine + Spermidine (R01920, EC 2.5.1.16). Catalysed by spermidine synthase: speE (PputUW4_03691), PputUW4_02826.
Step 4: 5'-Methylthioadenosine => 5-Methylthio-D-ribose. Reaction R01401. No gene is listed for this step.
Step 5: 5-Methylthio-D-ribose => S-Methyl-5-thio-D-ribose 1-phosphate. Reaction R04143. No gene is listed for this step.
* Alternative to steps 4-5: 5'-Methylthioadenosine => S-Methyl-5-thio-D-ribose 1-phosphate. 5'-Methylthioadenosine + Orthophosphate <=> Adenine + S-Methyl-5-thio-D-ribose 1-phosphate (R01402, EC 2.4.2.28). Catalysed by purine-nucleoside/S-methyl-5'-thioadenosine phosphorylase / adenosine deaminase: PputUW4_04652.
Step 6: S-Methyl-5-thio-D-ribose 1-phosphate <=> S-Methyl-5-thio-D-ribulose 1-phosphate (R04420, EC 5.3.1.23). Catalysed by methylthioribose-1-phosphate isomerase: mtnA (PputUW4_01357).
Step 7: S-Methyl-5-thio-D-ribulose 1-phosphate => 2,3-Diketo-5-methylthiopentyl-1-phosphate. S-Methyl-5-thio-D-ribulose 1-phosphate <=> 2,3-Diketo-5-methylthiopentyl-1-phosphate + H2O (R07392, EC 4.2.1.109). Catalysed by methylthioribulose-1-phosphate dehydratase: mtnB (PputUW4_03699).
Step 8: 2,3-Diketo-5-methylthiopentyl-1-phosphate => 2-Hydroxy-3-keto-5-methylthiopentenyl-1-phosphate. Reaction R07393. No gene is listed for this step.
Step 9: 2-Hydroxy-3-keto-5-methylthiopentenyl-1-phosphate => 1,2-Dihydroxy-5-(methylthio)pent-1-en-3-one. Reaction R07394. No gene is listed for this step.
* Alternative to steps 8-9: 2,3-Diketo-5-methylthiopentyl-1-phosphate => 1,2-Dihydroxy-5-(methylthio)pent-1-en-3-one. 2,3-Diketo-5-methylthiopentyl-1-phosphate + H2O <=> 1,2-Dihydroxy-5-(methylthio)pent-1-en-3-one + Orthophosphate (R07395, EC 3.1.3.77). Catalysed by enolase-phosphatase E1: mtnC (PputUW4_03697).
Step 10: 1,2-Dihydroxy-5-(methylthio)pent-1-en-3-one => 4-Methylthio-2-oxobutanoic acid. 1,2-Dihydroxy-5-(methylthio)pent-1-en-3-one + Oxygen <=> 4-Methylthio-2-oxobutanoic acid + Formate (R07364, EC 1.13.11.54). Catalysed by 1,2-dihydroxy-3-keto-5-methylthiopentene dioxygenase: mtnD (PputUW4_03698).
Step 11: 4-Methylthio-2-oxobutanoic acid => L-Methionine. 4-Methylthio-2-oxobutanoic acid + L-Glutamate <=> L-Methionine + 2-Oxoglutarate (R07396, EC 2.6.1.57). Catalysed by aromatic-amino-acid transaminase: PputUW4_03469.

Reaction sequence 2 (genes listed for only part of it)
Step 1: L-Aspartate => 4-Phospho-L-aspartate. ATP + L-Aspartate <=> ADP + 4-Phospho-L-aspartate (R00480, EC 2.7.2.4). Catalysed by aspartate kinase: PputUW4_04164.
Step 2: 4-Phospho-L-aspartate => L-Aspartate 4-semialdehyde. L-Aspartate 4-semialdehyde + Orthophosphate + NADP+ <=> 4-Phospho-L-aspartate + NADPH + H+ (R02291, EC 1.2.1.11). Catalysed by aspartate-semialdehyde dehydrogenase: asd (PputUW4_03447).
Step 3: L-Aspartate 4-semialdehyde <=> L-Homoserine. L-Homoserine + NAD+ <=> L-Aspartate 4-semialdehyde + NADH + H+ (R01773, EC 1.1.1.3). Catalysed by homoserine dehydrogenase: PputUW4_04427, PputUW4_02644. Alternatively: L-Homoserine + NADP+ <=> L-Aspartate 4-semialdehyde + NADPH + H+ (R01775, EC 1.1.1.3). Catalysed by homoserine dehydrogenase: PputUW4_04427, PputUW4_02644.
Step 4: L-Homoserine <=> O-Succinyl-L-homoserine. Succinyl-CoA + L-Homoserine <=> CoA + O-Succinyl-L-homoserine (R01777, EC 2.3.1.46). Catalysed by homoserine O-acetyltransferase/O-succinyltransferase: metX (PputUW4_05120).
Step 5: O-Succinyl-L-homoserine => L-Cystathionine. O-Succinyl-L-homoserine + L-Cysteine <=> L-Cystathionine + Succinate (R03260, EC 2.5.1.48). Catalysed by cystathionine gamma-synthase: PputUW4_02649.
Step 6: From the product of step 3: L-Homoserine => O-Phospho-L-homoserine. Reaction R01771. No gene is listed for this step.
Step 7: O-Phospho-L-homoserine => L-Cystathionine. Reaction R13363. No gene is listed for this step.
Step 8: L-Cystathionine => L-Homocysteine. L-Cystathionine + H2O <=> L-Homocysteine + Ammonia + Pyruvate (R01286, EC 4.4.1.13). Catalysed by cysteine-S-conjugate beta-lyase: PputUW4_02555.
Step 9: L-Homocysteine => L-Methionine. 5-Methyltetrahydrofolate + L-Homocysteine <=> Tetrahydrofolate + L-Methionine (R00946, EC 2.1.1.13). Catalysed by 5-methyltetrahydrofolate--homocysteine methyltransferase: metH (PputUW4_02354). Alternatively: 5-Methyltetrahydropteroyltri-L-glutamate + L-Homocysteine <=> Tetrahydropteroyltri-L-glutamate + L-Methionine (R04405, EC 2.1.1.14). Catalysed by 5-methyltetrahydropteroyltriglutamate--homocysteine methyltransferase: metE (PputUW4_02038).

Reaction sequence 3
Step 1: L-Methionine => S-Adenosyl-L-methionine. Reaction R00177 (metK), as in step 1 of reaction sequence 1.
Step 2: S-Adenosyl-L-methionine => S-Adenosyl-L-homocysteine. S-Adenosyl-L-methionine + DNA cytosine <=> S-Adenosyl-L-homocysteine + 5-Methylcytosine in DNA (R04858, EC 2.1.1.37). Catalysed by DNA (cytosine-5)-methyltransferase 1: PputUW4_04188.
Step 3: S-Adenosyl-L-homocysteine => L-Homocysteine. S-Adenosyl-L-homocysteine + H2O <=> Adenosine + L-Homocysteine (R00192, EC 3.13.2.1). Catalysed by adenosylhomocysteinase: ahcY (PputUW4_05078).
Step 4: L-Serine + L-Homocysteine => L-Cystathionine. L-Serine + L-Homocysteine <=> L-Cystathionine + H2O (R01290, EC 4.2.1.22). Catalysed by cystathionine beta-synthase: PputUW4_03161.

Reaction sequence 4
Step 1: L-Serine <=> O-Acetyl-L-serine. L-Serine + Acetyl-CoA <=> O-Acetyl-L-serine + CoA (R00586, EC 2.3.1.30). Catalysed by serine O-acetyltransferase: cysE (PputUW4_00926), PputUW4_00194.
Step 2: O-Acetyl-L-serine + Hydrogen sulfide => L-Cysteine. O-Acetyl-L-serine + Hydrogen sulfide <=> L-Cysteine + Acetate (R00897, EC 2.5.1.47). Catalysed by cysteine synthase: PputUW4_01177, cysK (PputUW4_04003).

Further reactions
* L-Cystathionine <=> L-Cysteine. L-Cystathionine + H2O <=> L-Cysteine + Ammonia + 2-Oxobutanoate (R01001, EC 4.4.1.1). Catalysed by cystathionine gamma-lyase: PputUW4_03162.
* 5'-Methylthioadenosine => 5'-S-Methyl-5'-thioinosine. 5'-Methylthioadenosine + H2O <=> 5'-S-Methyl-5'-thioinosine + Ammonia (R09660, EC 3.5.4.31). Catalysed by 5-methylthioadenosine/S-adenosylhomocysteine deaminase: PputUW4_01356.
* 5'-S-Methyl-5'-thioinosine => S-Methyl-5-thio-D-ribose 1-phosphate. 5'-S-Methyl-5'-thioinosine + Orthophosphate <=> Hypoxanthine + S-Methyl-5-thio-D-ribose 1-phosphate (R09668, EC 2.4.2.44). Catalysed by 5'-methylthioinosine phosphorylase: mtnP (PputUW4_03513).
* 1,2-Dihydroxy-5-(methylthio)pent-1-en-3-one => 3-(Methylthio)propanoate. 1,2-Dihydroxy-5-(methylthio)pent-1-en-3-one + Oxygen <=> 3-(Methylthio)propanoate + Formate + CO (R07363, EC 1.13.11.53). Catalysed by 1,2-dihydroxy-3-keto-5-methylthiopentene dioxygenase: mtnD.
* S-Inosyl-L-homocysteine => S-Adenosyl-L-homocysteine. S-Adenosyl-L-homocysteine + H2O <=> S-Inosyl-L-homocysteine + Ammonia (R00193, EC 3.5.4.28). Catalysed by 5-methylthioadenosine/S-adenosylhomocysteine deaminase: PputUW4_01356.
* L-Homoserine => O-Acetyl-L-homoserine. Acetyl-CoA + L-Homoserine <=> CoA + O-Acetyl-L-homoserine (R01776, EC 2.3.1.31). Catalysed by homoserine O-acetyltransferase/O-succinyltransferase: metX.
* O-Acetyl-L-homoserine => L-Homocysteine. O-Acetyl-L-homoserine + Thiosulfate + Thioredoxin + H+ <=> L-Homocysteine + Sulfite + Thioredoxin disulfide + Acetate (R02026). Catalysed by cystathionine gamma-synthase: PputUW4_02649.
* O-Acetyl-L-homoserine => L-Cystathionine. O-Acetyl-L-homoserine + L-Cysteine <=> L-Cystathionine + Acetate (R03217, EC 2.5.1.48). Catalysed by cystathionine gamma-synthase: PputUW4_02649.
* O-Succinyl-L-homoserine => 2-Oxobutanoate. O-Succinyl-L-homoserine + H2O <=> 2-Oxobutanoate + Succinate + Ammonia (R00999, EC 2.5.1.48). Catalysed by cystathionine gamma-synthase: PputUW4_02649.
* 2-Oxobutanoate <=> (S)-2-Aminobutanoate. (S)-2-Aminobutanoate + 2-Oxoglutarate <=> 2-Oxobutanoate + L-Glutamate (R10991, EC 2.6.1.42). Catalysed by branched-chain amino acid aminotransferase: ilvE1 (PputUW4_00866), ilvE2 (PputUW4_02966).
* (S)-2-Aminobutanoate => gamma-L-Glutamyl-L-2-aminobutyrate. ATP + L-Glutamate + (S)-2-Aminobutanoate <=> ADP + Orthophosphate + gamma-L-Glutamyl-L-2-aminobutyrate (R10993, EC 6.3.2.2). Catalysed by glutamate---cysteine ligase: gshA (PputUW4_00201).
* gamma-L-Glutamyl-L-2-aminobutyrate => Ophthalmate. ATP + gamma-L-Glutamyl-L-2-aminobutyrate + Glycine <=> ADP + Orthophosphate + Ophthalmate (R10994, EC 6.3.2.3). Catalysed by glutathione synthase: gshB (PputUW4_05106).
* O-Succinyl-L-homoserine => L-Homocysteine. O-Succinyl-L-homoserine + Hydrogen sulfide <=> L-Homocysteine + Succinate (R01288, EC 2.5.1.48, 2.5.1.-). Catalysed by cystathionine gamma-synthase: PputUW4_02649; O-succinylhomoserine sulfhydrylase: metZ (PputUW4_03436).
* L-Cysteine <=> Pyruvate. L-Cysteine + H2O <=> Hydrogen sulfide + Pyruvate + Ammonia (R00782, EC 4.4.1.1, 4.4.1.13). Catalysed by cystathionine gamma-lyase: PputUW4_03162; cysteine-S-conjugate beta-lyase: PputUW4_02555.
* 3-Sulfino-L-alanine => 3-Sulfinylpyruvate. 3-Sulfino-L-alanine + 2-Oxoglutarate <=> 3-Sulfinylpyruvate + L-Glutamate (R02619, EC 2.6.1.1). Catalysed by aspartate aminotransferase: PputUW4_03334; aspartate aminotransferase: PputUW4_03915.
* Mercaptopyruvate => Pyruvate. Mercaptopyruvate + Thioredoxin <=> Hydrogen sulfide + Pyruvate + Thioredoxin disulfide (R03105, EC 2.8.1.2). Catalysed by thiosulfate/3-mercaptopyruvate sulfurtransferase: PputUW4_05141, rhdA (PputUW4_00436).
* L-Cysteine <=> Mercaptopyruvate. L-Cysteine + 2-Oxoglutarate <=> Mercaptopyruvate + Glutamate (R00896, EC 2.6.1.1). Catalysed by aspartate aminotransferase: PputUW4_03334; aspartate aminotransferase: PputUW4_03915.
* L-Cysteate <=> 3-Sulfopyruvate. L-Cysteate + 2-Oxoglutarate <=> 3-Sulfopyruvate + L-Glutamate (R02433, EC 2.6.1.1). Catalysed by aspartate aminotransferase: PputUW4_03334; aspartate aminotransferase: PputUW4_03915.
* D-Cysteine => Pyruvate. D-Cysteine + H2O <=> Hydrogen sulfide + Ammonia + Pyruvate (R01874, EC 4.4.1.15). Catalysed by D-cysteine desulfhydrase: dcyD (PputUW4_00193).
* L-Cystine => Thiocysteine. L-Cystine + H2O <=> Pyruvate + Ammonia + Thiocysteine (R02408, EC 4.4.1.1, 4.4.1.13). Catalysed by cystathionine gamma-lyase: PputUW4_03162; cysteine-S-conjugate beta-lyase: PputUW4_02555.
* L-Serine => Dehydroalanine. L-Serine <=> Dehydroalanine + H2O (R00590, EC 4.3.1.17). Catalysed by L-serine dehydratase: sdaA1 (PputUW4_00833), sdaA3 (PputUW4_05041), sdaA2 (PputUW4_04282); L-serine/L-threonine ammonia-lyase: PputUW4_01924.
* O-Phospho-L-serine <=> 3-Phosphonooxypyruvate. O-Phospho-L-serine + 2-Oxoglutarate <=> 3-Phosphonooxypyruvate + L-Glutamate (R04173, EC 2.6.1.52). Catalysed by phosphoserine aminotransferase: serC (PputUW4_01359).
* 3-Phosphonooxypyruvate <=> 3-Phospho-D-glycerate. 3-Phospho-D-glycerate + NAD+ <=> 3-Phosphonooxypyruvate + NADH + H+ (R01513, EC 1.1.1.95). Catalysed by D-3-phosphoglycerate dehydrogenase / 2-oxoglutarate reductase: serA2 (PputUW4_05182).
* O-Phospho-L-serine => L-Cysteine. O-Phospho-L-serine + Hydrogen sulfide <=> L-Cysteine + Orthophosphate (R07274, EC 2.5.1.47). Catalysed by cysteine synthase: PputUW4_01177, cysK.
* 1-Aminocyclopropane-1-carboxylate => 2-Oxobutanoate. 1-Aminocyclopropane-1-carboxylate + H2O <=> 2-Oxobutanoate + Ammonia (R00997, EC 3.5.99.7). Catalysed by 1-aminocyclopropane-1-carboxylate deaminase: acdS (PputUW4_04154), PputUW4_01743.
* O-Acetyl-L-serine => S-Sulfo-L-cysteine. O-Acetyl-L-serine + Thiosulfate <=> S-Sulfo-L-cysteine + Acetate (R03132, EC 2.5.1.144). Catalysed by S-sulfo-L-cysteine synthase (O-acetyl-L-serine-dependent): cysM (PputUW4_04107).
* L-Methionine S-oxide => L-Methionine. L-Methionine + Thioredoxin disulfide + H2O <=> L-Methionine S-oxide + Thioredoxin (R02025, EC 1.8.4.14). Catalysed by L-methionine (R)-S-oxide reductase: PputUW4_01447.

Compounds on the reference map, across all species
S-Adenosyl-L-methionine; S-Adenosyl-L-homocysteine; Pyruvate; L-Alanine; L-Aspartate; Glutathione; Sulfate; L-Serine; L-Methionine; Sulfite; L-Cysteine; 2-Oxobutanoate; L-Homocysteine; 5'-Methylthioadenosine; 3-Phospho-D-glycerate; L-Homoserine; Hydrogen sulfide; Methanethiol; L-Aspartate 4-semialdehyde; L-Cystine; L-Cysteate; 3-Sulfino-L-alanine; D-Cysteine; Mercaptopyruvate; O-Acetyl-L-serine; O-Phospho-L-serine; O-Acetyl-L-homoserine; O-Succinyl-L-homoserine; S-Adenosylmethioninamine; 4-Methylthio-2-oxobutanoic acid; 1-Aminocyclopropane-1-carboxylate; L-Homocystine; Thiocysteine; Dehydroalanine; L-Cystathionine; (S)-2-Aminobutanoate; L-Methionine S-oxide; 4-Phospho-L-aspartate; 5-Methylthio-D-ribose; N-Formylmethionine; 3-Phosphonooxypyruvate; S-Inosyl-L-homocysteine; S-Ribosyl-L-homocysteine; S-Methyl-5-thio-D-ribose 1-phosphate; S-Methyl-5-thio-D-ribulose 1-phosphate; Nicotianamine; Aminoacyl-L-methionine; S-Glutathionyl-L-cysteine; 3-Sulfinylpyruvate; 3-Sulfopyruvate; 3-Mercaptolactate; S-Sulfo-L-cysteine; Ethylene; 3-(Methylthio)propanoate; Sulfur dioxide; 1-Deoxy-D-xylulose 5-phosphate; HSO3-; (S)-3-Sulfolactate; (2R)-3-Sulfolactate; 1,2-Dihydroxy-5-(methylthio)pent-1-en-3-one; 2,3-Diketo-5-methylthiopentyl-1-phosphate; 2-Hydroxy-3-keto-5-methylthiopentenyl-1-phosphate; N-Acyl-L-homoserine lactone; 5'-S-Methyl-5'-thioinosine; gamma-L-Glutamyl-L-2-aminobutyrate; Ophthalmate; S-Methyl-1-thio-D-xylulose 5-phosphate

This pathway is Cysteine and methionine metabolism - Pseudomonas sp. UW4.
KEGG pathway ppuu00270
Class: Metabolism > Amino acid metabolism

Cysteine and methionine are sulfur-containing amino acids. Cysteine is synthesized from serine through different pathways in different organism groups. In bacteria and plants, cysteine is converted from serine (via acetylserine) by transfer of hydrogen sulfide. In animals, methionine-derived homocysteine is used as sulfur source and its condensation product with serine (cystathionine) is converted to cysteine. Cysteine is metabolized to pyruvate in multiple routes. Methionine is an essential amino acid, which animals cannot synthesize. In bacteria and plants, methionine is synthesized from aspartate. S-Adenosylmethionine (SAM), synthesized from methionine and ATP, is a methyl group donor in many important transfer reactions including DNA methylation for regulation of gene expression. SAM may also be used to regenerate methionine in the methionine salvage pathway.

Modules complete in this genome
* Cysteine biosynthesis, serine => cysteine (M00021)
* Methionine degradation (M00035)
* Methionine salvage pathway (M00034)
* Cysteine biosynthesis, homocysteine + serine => cysteine (M00338)
* Methionine biosynthesis, aspartate => homoserine => methionine (M00017)

Related pathways
* Glycolysis / Gluconeogenesis; Alanine, aspartate and glutamate metabolism; Glycine, serine and threonine metabolism; Valine, leucine and isoleucine biosynthesis; Taurine and hypotaurine metabolism; Glutathione metabolism; Pyruvate metabolism; Propanoate metabolism; Pantothenate and CoA biosynthesis; Terpenoid backbone biosynthesis; Sulfur metabolism
